Lipopolysaccharide biosynthesis in an organism or community that the file does not name
Subsystem of 536231.5.PATRIC.KEGGprot.bhi (csbl/cdifficile_diet_interactions), a genome-scale metabolic model of an organism or community that the file does not name. It holds 3 reactions and 3 genes.
The model file names no subsystems; reactions are grouped by the subsystem or pathway that their identifiers have in BiGG, VMH, KEGG or MetaCyc, so a group may be only a fragment of its pathway.
Gene identifiers with a prefix, such as lyj:FKV23_08795, appear to be sequence matches in KEGG and can belong to other species.

1. CTP:3-deoxy-D-manno-octulosonate cytidylyltransferase (rxn02405_c), EC 2.7.7.38
   KDO + CTP → CMP-KDO + PPi + H+  (cytosol)
   Genes: lyj:FKV23_08795

2. LpxC deacetylase (rxn31098_c), EC 3.5.1.108
   UDP-3-O-(beta-hydroxymyristoyl)-N-acetylglucosamine + H2O ⇌ UDP-3-O-(beta-hydroxymyristoyl)-D-glucosamine + Acetate  (cytosol)
   Genes: bsa:Bacsa_3386

3. Endotoxin Synthesis (myristoyl transferase) (rxn06848_c), EC 2.3.1.-
   kdo2-lipid a + ACP ⇌ Lauroyl-KDO2-lipid IV(A) + Myristoyl-ACP  (cytosol)
   Genes: btrh:F543_17070

Genes: lyj:FKV23_08795, bsa:Bacsa_3386, btrh:F543_17070